# Cardiolipin Biosynthesis CL(i-13:0/a-25:0/i-20:0/i-15:0) (SMP0056822, PW057743)

Organism: Homo sapiens
Category: Disease

## Summary
Cardiolipin (CL) is an important component of the inner mitochondrial membrane where it constitutes about 20% of the total lipid composition. It is essential for the optimal function of numerous enzymes that are involved in mitochondrial energy metabolism. (Wikipedia) Cardiolipin biosynthesis occurs mainly in the mitochondria, but there also exists an alternative synthesis route for CDP-diacylglycerol that takes place in the endoplasmic reticulum. This second route may supplement this pathway. All membrane-localized enzymes are coloured dark green in the image. First, dihydroxyacetone phosphate (or glycerone phosphate) from glycolysis is used by the cytosolic enzyme glycerol-3-phosphate dehydrogenase [NAD(+)] to synthesize sn-glycerol 3-phosphate. Second, the mitochondrial outer membrane enzyme glycerol-3-phosphate acyltransferase esterifies an acyl-group to the sn-1 position of sn-glycerol 3-phosphate to form 1-acyl-sn-glycerol 3-phosphate (lysophosphatidic acid or LPA). Third, the enzyme 1-acyl-sn-glycerol-3-phosphate acyltransferase converts LPA into phosphatidic acid (PA or 1,2-diacyl-sn-glycerol 3-phosphate) by esterifying an acyl-group to the sn-2 position of the glycerol backbone. PA is then transferred to the inner mitochondrial membrane to continue cardiolipin synthesis. Fourth, magnesium-dependent phosphatidate cytidylyltransferase catalyzes the conversion of PA into CDP-diacylglycerol. Fifth, CDP-diacylglycerol--glycerol-3-phosphate 3-phosphatidyltransferase synthesizes phosphatidylglycerophosphate (PGP). Sixth, phosphatidylglycerophosphatase and protein-tyrosine phosphatase dephosphorylates PGP to form phosphatidylglycerol (PG). Last, cardiolipin synthase catalyzes the synthesis of cardiolipin by transferring a phosphatidyl group from a second CDP-diacylglycerol to PG. It requires a divalent metal cation cofactor. Newly synthesized cardiolipins undergo remodeling, a process carried out by the enzyme tafazzin. A mutated tafazzin gene disrupts this post-synthetic remodeling and causes Barth syndrome (BTHS), an X-linked human disease (PMID: 16973164). BTHS patients seem to lack acyl specificity and consequently, many potential cardiolipin species can exist (PMID: 16226238).

## Proteins
Phosphatidate cytidylyltransferase 2 (CDS2, O95674); Cardiolipin synthase (CRLS1, Q9UJA2); CDP-diacylglycerol--glycerol-3-phosphate 3-phosphatidyltransferase, mitochondrial (PGS1, Q32NB8); Glycerol-3-phosphate acyltransferase 1, mitochondrial (GPAM, Q9HCL2); Glycerol-3-phosphate dehydrogenase [NAD(+)], cytoplasmic (GPD1, P21695); Phosphatidylglycerophosphatase and protein-tyrosine phosphatase 1 (PTPMT1, Q8WUK0); 1-acyl-sn-glycerol-3-phosphate acyltransferase epsilon (AGPAT5, Q9NUQ2)

## Metabolites
Anteisopentacosanoyl-CoA; CDP-DG(i-13:0/a-25:0); CDP-DG(i-20:0/i-15:0); CL(i-13:0/a-25:0/i-20:0/i-15:0); Coenzyme A; Cytidine monophosphate; Cytidine triphosphate; Dihydroxyacetone phosphate; Glycerol 3-phosphate; Hydrogen Ion; Isotridecanoyl-CoA; LPA(i-13:0/0:0); NAD; NADH; PA(i-13:0/a-25:0); PG(i-13:0/a-25:0); PGP(i-13:0/a-25:0); Phosphate; Pyrophosphate; Water

## Reactions and transport
1. NADH + Dihydroxyacetone phosphate + Hydrogen Ion => NAD + Glycerol 3-phosphate; catalyst: Glycerol-3-phosphate dehydrogenase [NAD(+)], cytoplasmic (GPD1)
2. Isotridecanoyl-CoA + Glycerol 3-phosphate => Coenzyme A + LPA(i-13:0/0:0); catalyst: Glycerol-3-phosphate acyltransferase 1, mitochondrial (GPAM)
3. LPA(i-13:0/0:0) + Anteisopentacosanoyl-CoA => Coenzyme A + PA(i-13:0/a-25:0); catalyst: 1-acyl-sn-glycerol-3-phosphate acyltransferase epsilon (AGPAT5)
4. Cytidine triphosphate + PA(i-13:0/a-25:0) => CDP-DG(i-13:0/a-25:0) + Pyrophosphate; catalyst: Phosphatidate cytidylyltransferase 2 (CDS2); EC 2.7.7.41
5. CDP-DG(i-13:0/a-25:0) + Glycerol 3-phosphate => Cytidine monophosphate + PGP(i-13:0/a-25:0); catalyst: CDP-diacylglycerol--glycerol-3-phosphate 3-phosphatidyltransferase, mitochondrial (PGS1); EC 2.7.8.5
6. Water + PGP(i-13:0/a-25:0) => PG(i-13:0/a-25:0) + Phosphate; catalyst: Phosphatidylglycerophosphatase and protein-tyrosine phosphatase 1 (PTPMT1)
7. CDP-DG(i-20:0/i-15:0) + PG(i-13:0/a-25:0) => Cytidine monophosphate + CL(i-13:0/a-25:0/i-20:0/i-15:0); catalyst: Cardiolipin synthase (CRLS1)

## Linked pathways
Glycolysis via Dihydroxyacetone phosphate

## References
PMID 16678169, PMID 21173190, PMID 22409430, PMID 18238778, PMID 16460752, PMID 24549054, PMID 7772607, PMID 14702039, PMID 17974005